EMBL GEMs Enterococcus mundtii QU 25 QU25: Citric Acid Cycle
Organism: Enterococcus mundtii QU 25 QU25
3 reactions and 4 genes.
The model file names no subsystems; reactions are grouped by the subsystem or pathway that their identifiers have in BiGG, VMH, KEGG or MetaCyc, so a group may be only a fragment of its pathway.

1. Citrate lyase (CITL), EC 4.1.3.6
   Citrate → Acetate + Oxaloacetate  (cytosol)
   Genes: WP_010735091.1 and WP_023519910.1 and WP_041684232.1

2. Isocitrate dehydrogenase (NADP) (ICDHyr), EC 1.1.1.42
   Isocitrate + NADP+ ⇌ 2-Oxoglutarate + CO2 + NADPH  (cytosol)

3. 2 oxoglutarate decarboxylase (OXGDC), EC 4.1.1.71
   2-Oxoglutarate + H+ → CO2 + Succinic semialdehyde  (cytosol)
   Genes: WP_023519695.1

Genes: WP_010735091.1, WP_023519910.1, WP_041684232.1, WP_023519695.1